One subsystem of 34062.31 (emmamglass/PATHGENN), a genome-scale metabolic model of Faucicola osloensis: 14 reactions and 21 genes.
The model file names no subsystems; reactions are grouped by the subsystem or pathway that their identifiers have in BiGG, VMH, KEGG or MetaCyc, so a group may be only a fragment of its pathway.
Gene identifiers with a prefix, such as rta:Rta_31480, appear to be sequence matches in KEGG and can belong to other species.

1. NAD diphosphatase, EC 3.6.1.22, 3.6.1.9
   H2O + NAD => Nicotinamide ribonucleotide + AMP + 2 H+  (cytosol)
   Genes: rta:Rta_31480 or mos:AXE82_10440

2. Nicotinamide ribonucleotide phosphohydrolase, EC 3.1.3.5
   H2O + Nicotinamide ribonucleotide <=> N-Ribosylnicotinamide + Phosphate  (cytosol)
   Genes: mos:AXE82_06475 or mdv:C5Q96_06450

3. ATP:N-ribosylnicotinamide 5'-phosphotransferase, EC 2.7.1.22
   ATP + N-Ribosylnicotinamide <=> ADP + H+ + Nicotinamide ribonucleotide  (cytosol)
   Genes: mos:AXE82_09805

4. Atp:Nicotinamide-Nucleotide Adenylyltransferase, Nucleus, EC 2.7.7.1, 2.7.7.18
   ATP + Nicotinamide ribonucleotide <=> NAD + PPi  (cytosol)
   Genes: gdj:Gdia_1083 or mos:AXE82_09805 or mos:AXE82_03780

5. Rxnbwi-19.X, EC 2.7.1.23
   ATP + NAD <=> NADP + ADP + H+  (cytosol)
   Genes: mos:AXE82_00860 or pcay:FRD00_27810 or afs:AFR_33235

6. Nad(P)(+) Transhydrogenase (B-Specific), EC 1.6.1.1, 1.6.1.2, 1.6.1.3
   NAD + NADPH <=> NADH + NADP  (cytosol)
   Genes: mos:AXE82_01320 or mos:AXE82_01325 or mos:AXE82_01330 or mos:AXE82_01400

7. Methylitaconate delta2-delta3-isomerase, EC 5.3.3.6
   Methylitaconate <=> Dimethylmaleic acid  (cytosol)
   Genes: dku:Desku_3124

8. L-Aspartate Oxidase, EC 1.4.3.16
   O2 + L-Aspartate => H2O2 + Iminoaspartate  (cytosol)
   Genes: mos:AXE82_08640

9. Quinolinate Synthase, EC 2.5.1.72
   Iminoaspartate + Glycerone-phosphate => Quinolinate + 2 H2O + Phosphate + H+  (cytosol)
   Genes: mos:AXE82_09660 or saga:M5M_19155

10. Deamino-NAD+ nucleotidohydrolase, EC 3.6.1.22, 3.6.1.9
   Deamido-NAD + H2O <=> AMP + Nicotinate ribonucleotide + 2 H+  (cytosol)
   Genes: rta:Rta_31480 or mos:AXE82_10440

11. Nicotinate D-ribonucleotide phosphohydrolase, EC 3.1.3.5
   H2O + Nicotinate ribonucleotide => Nicotinate D-ribonucleoside + Phosphate  (cytosol)
   Genes: mos:AXE82_06475 or mdv:C5Q96_06450

12. Atp:Nicotinamide-Nucleotide Adenylyltransferase, Nucleus, EC 2.7.7.1, 2.7.7.18
   ATP + Nicotinate ribonucleotide => PPi + Deamido-NAD  (cytosol)
   Genes: gdj:Gdia_1083 or mos:AXE82_09805 or mos:AXE82_03780

13. Nad(+) Synthase (Glutamine-Hydrolysing), EC 6.3.5.1
   H2O + ATP + L-Glutamine + Deamido-NAD => NAD + PPi + AMP + L-Glutamate + 2 H+  (cytosol)
   Genes: mos:AXE82_09125 or lhk:LHK_01269

14. Nicotinate Phosphoribosyltransferase, EC 2.4.2.11
   PPi + Nicotinate ribonucleotide <=> PRPP + Niacin  (cytosol)
   Genes: aaxa:NCTC10138_01451

Subsystem: Nicotinate and nicotinamide metabolism